One subsystem of AGORA2 Bacillus cereus BAG1X1 3, a genome-scale metabolic model of Bacillus cereus BAG1X1 3, version 2.01: 3 reactions and 22 genes.

1. Superoxide Dismutase, EC 1.15.1.1
   2 proton + 2 superoxide → Hydrogen peroxide + O2  (cytosol)
   Genes: ICG_RS06400 or ICG_RS19905 or ICG_RS03245

2. hydrogen peroxide reductase (thioredoxin), EC 1.11.1.7
   Hydrogen peroxide + Reduced thioredoxin → 2 Water + Oxidized thioredoxin  (cytosol)
   Genes: WP_000634904.1 or WP_001050875.1 or WP_000850852.1 or ICG_RS29885 or ICG_RS16870 or ICG_RS16340 or ICG_RS20310 or ICG_RS05275 or ICG_RS02835 or WP_000841326.1 or ICG_RS23430 or ICG_RS25065

3. Hydrogen-Peroxide:Hydrogen-Peroxide Oxidoreductase Ec:1.11.1.6
   2 Hydrogen peroxide → 2 Water + O2  (cytosol)
   Genes: (ICG_RS21570 or WP_001003608.1 or ICG_RS12925 or ICG_RS12470 or WP_000184219.1 or WP_000829767.1 or ICG_RS03975) or (WP_000184219.1 or ICG_RS12470 or ICG_RS12925 or WP_001003608.1 or ICG_RS21570 or ICG_RS03975 or WP_000829767.1)

Subsystem: ROS detoxification